CMP-3-deoxy-D-manno-octulosonate biosynthesis in Veillonella parvula DSM 2008
Subsystem of Generated by homology with MetaCyc database (JunGeng/Microbiota-D3), a genome-scale metabolic model of Veillonella parvula DSM 2008. It holds 3 reactions and 3 genes.

- D-arabinofuranose 5-phosphate + phosphoenolpyruvate + H2O => 3-deoxy-D-manno-octulosonate 8-phosphate + phosphate in the system. 3-deoxy-D-manno-octulosonate 8-phosphate synthase;3-deoxy-8-phosphooctulonate synthase (EC 2.5.1.55), encoded by kdsA [WP_012864073.1]. Rhea 14054; KEGG R03254.
- 3-deoxy-D-manno-octulosonate 8-phosphate + H2O => 3-deoxy-alpha-D-manno-2-octulosonate + phosphate in the system. 3-deoxy-D-manno-octulosonate 8-phosphate phosphatase (EC 3.1.3.45), encoded by CKV63_RS02765 [WP_012864074.1]. Rhea 11501; KEGG R03350.
- aldehydo-D-arabinose 5-phosphate <=> D-ribulose 5-phosphate in the system. arabinose-5-phosphate isomerase;D-arabinose 5-phosphate isomerase (EC 5.3.1.13), encoded by CKV63_RS02760 [WP_004695498.1]. Rhea 23107; KEGG R01530.